Gut microbiome atlas model msp_0968c: Histidine metabolism
Organism: Veillonella magna (metagenomic species pangenome msp_0968c)
13 reactions.
The model file names no subsystems; reactions are grouped by the subsystem or pathway that their identifiers have in BiGG, VMH, KEGG or MetaCyc, so a group may be only a fragment of its pathway.

1. 1-(5-Phospho-D-ribosyl)-ATP:pyrophosphate phosphoribosyl-transferase, EC 2.4.2.17
   ATP + PRPP -> PPi + Phosphoribosyl-ATP  (cytosol)

2. Phosphoribosyl-ATP pyrophosphohydrolase, EC 3.6.1.31
   H2O + Phosphoribosyl-ATP -> PPi + Phosphoribosyl-AMP  (cytosol)

3. 1-(5-phospho-D-ribosyl)-AMP 1,6-hydrolase, EC 3.5.4.19
   H2O + Phosphoribosyl-AMP <-> phosphoribosylformiminoaicar-phosphate  (cytosol)

4. N-(5'-Phospho-D-ribosylformimino)-5-amino-1-, EC 5.3.1.16
   phosphoribosylformiminoaicar-phosphate <-> phosphoribulosylformimino-AICAR-phosphate  (cytosol)

5. Imidazole-glycerol-3-phosphate synthase, EC 2.4.2.-, 4.1.3.-, 4.3.2.10
   L-Glutamine + phosphoribulosylformimino-AICAR-phosphate -> L-Glutamate + H+ + D-erythro-imidazol-glycerol-phosphate + AICAR  (cytosol)

6. 5-Formiminotetrahydrofolate:L-glutamate N-formiminotransferase, EC 2.1.2.5
   L-Glutamate + 5-Formiminotetrahydrofolate <-> Tetrahydrofolate + N-Formimino-L-glutamate  (cytosol)

7. 5-Amino-2-oxopentanoate:2-oxoglutarate aminotransferase, EC 2.6.1.9
   2-Oxoglutarate + L-histidinol-phosphate <-> L-Glutamate + imidazole acetol-phosphate  (cytosol)

8. D-erythro-1-(Imidazol-4-yl)glycerol 3-phosphate hydro-lyase, EC 4.2.1.19
   D-erythro-imidazol-glycerol-phosphate -> H2O + imidazole acetol-phosphate  (cytosol)

9. L-Histidine ammonia-lyase, EC 4.3.1.3
   L-Histidine <-> NH3 + Urocanate  (cytosol)

10. 4-imidazolone-5-propanoate amidohydrolase, EC 3.5.2.7
   H2O + 4-Imidazolone-5-propanoate -> N-Formimino-L-glutamate  (cytosol)

11. 4,5-Dihydro-4-oxo-5-imidazolepropanoate hydro-lyase, EC 4.2.1.49
   4-Imidazolone-5-propanoate -> H2O + Urocanate  (cytosol)

12. L-Histidinol-phosphate phosphohydrolase, EC 3.1.3.15
   H2O + L-histidinol-phosphate -> Phosphate + H+ + L-Histidinol  (cytosol)

13. Imidazole acetaldehyde:NAD+ oxidoreductase, EC 1.2.1.3
   H2O + NAD + Imidazole acetaldehyde -> NADH + 2 H+ + 4-Imidazoleacetate  (cytosol)